Exchange in an organism or community that the file does not name (part 8 of 8)
Subsystem of Model Exported from COBRA Toolbox (llvdrhau/Alquimia_Biorefinery_design_and_optimisation), a genome-scale metabolic model of an organism or community that the file does not name. It holds 1195 reactions and 658 genes.

reaction | equation | compartment | EC | gene rule | PMID
Cob(1)alamin transport via ABC system | H2O [cytoplasma] + ATP [cytoplasma] + Cbl [extracellular] => ADP [cytoplasma] + Phosphate [cytoplasma] + H+ [cytoplasma] + Cbl [cytoplasma] | several | 3.6.3.33 | - | -
D-glucose transport in via proton symport | D-Glucose [extracellular] + H+ [extracellular] => D-Glucose [cytoplasma] + H+ [cytoplasma] | several | - | Propionibacterium_avidum_44067.CDS.1750 | -
Cobalamin uptake in via ABC transport | H2O [cytoplasma] + ATP [cytoplasma] + Vitamin B12r [extracellular] => ADP [cytoplasma] + Phosphate [cytoplasma] + H+ [cytoplasma] + Vitamin B12r [cytoplasma] | several | 3.6.3.33 | - | -
L-Fucose ketol-isomerase | L-Fucose <=> L-Fuculose | cytoplasma | 5.3.1.25, 5.3.1.3 | Propionibacterium_avidum_44067.CDS.78 | -
Cysteine uptake | H2O [cytoplasma] + ATP [cytoplasma] + L-Cysteine [extracellular] => ADP [cytoplasma] + Phosphate [cytoplasma] + H+ [cytoplasma] + L-Cysteine [cytoplasma] | several | 3.6.3.21 | Transporters_added_without_gene_assignment | -
Dihydrolipoamide:NAD+ oxidoreductase | NAD + Dihydrolipoamide <=> NADH + H+ + (1) cpd00213[c0] + (1) cpd00339[c0] <-> (1) cpd00067[c0] + (1) cpd01454[c0] + (1) cpd00567[c0] | cytoplasma | 1.8.1.4 | Propionibacterium_avidum_44067.CDS.1040 or Propionibacterium_avidum_44067.CDS.504 or Propionibacterium_avidum_44067.CDS.240 or Propionibacterium_avidum_44067.CDS.239 | -
polyphosphate kinase | ATP + Phosphate + H+ => ADP + PPi | cytoplasma | 2.7.4.1 | Propionibacterium_avidum_44067.CDS.1884 | -
NADH dehydrogenase (ubiquinone-8 ) | NADH + H+ + Ubiquinone-8 => NAD + Ubiquinol-8 | cytoplasma | 1.6.5.2, 1.6.5.3, 1.6.5.9 | Propionibacterium_avidum_44067.CDS.2102 | -
NADPH Quinone Reductase (Ubiquinone-8) | NADPH + H+ + Ubiquinone-8 => NADP + Ubiquinol-8 | cytoplasma | 1.6.5.2, 1.6.99.6 | Propionibacterium_avidum_44067.CDS.2102 or Propionibacterium_avidum_44067.CDS.2407 | -
NADH dehydrogenase (ubiquinone-8 & 3.5 protons) | NADH [cytoplasma] + 3 H+ [cytoplasma] + Ubiquinone-8 [cytoplasma] => NAD [cytoplasma] + 2 H+ [extracellular] + Ubiquinol-8 [cytoplasma] | several | 1.6.5.3 | Propionibacterium_avidum_44067.CDS.293 and Propionibacterium_avidum_44067.CDS.294 and Propionibacterium_avidum_44067.CDS.292 and Propionibacterium_avidum_44067.CDS.296 and Propionibacterium_avidum_44067.CDS.287 and Propionibacterium_avidum_44067.CDS.290 and (Propionibacterium_avidum_44067.CDS.284 or Propionibacterium_avidum_44067.CDS.315) and (Propionibacterium_avidum_44067.CDS.291 or Propionibacterium_avidum_44067.CDS.318) and Propionibacterium_avidum_44067.CDS.295 and Propionibacterium_avidum_44067.CDS.288 and Propionibacterium_avidum_44067.CDS.289 and (Propionibacterium_avidum_44067.CDS.317 or Propionibacterium_avidum_44067.CDS.285) and Propionibacterium_avidum_44067.CDS.283 and (Propionibacterium_avidum_44067.CDS.1948 or Propionibacterium_avidum_44067.CDS.286) | -
ATP synthase (four protons for one ATP) | ADP [cytoplasma] + Phosphate [cytoplasma] + 4 H+ [extracellular] <=> H2O [cytoplasma] + ATP [cytoplasma] + 3 H+ [cytoplasma] | several | 3.6.3.14, 7.1.2.2 | Propionibacterium_avidum_44067.CDS.1020 and Propionibacterium_avidum_44067.CDS.1019 and Propionibacterium_avidum_44067.CDS.1018 and Propionibacterium_avidum_44067.CDS.1017 and Propionibacterium_avidum_44067.CDS.1016 and Propionibacterium_avidum_44067.CDS.1015 and Propionibacterium_avidum_44067.CDS.1014 and Propionibacterium_avidum_44067.CDS.1013 | -
succinate dehyrdogenase | FADH2 + Ubiquinone-8 => FAD + Ubiquinol-8 | cytoplasma | - | (Propionibacterium_avidum_44067.CDS.1346 or Propionibacterium_avidum_44067.CDS.840) and (Propionibacterium_avidum_44067.CDS.839 or Propionibacterium_avidum_44067.CDS.1347) | -
cytochrome-c oxidase (H+/e- = 2) | 0.5 O2 [cytoplasma] + 6 H+ [cytoplasma] + 2 Cytochrome c2+ [cytoplasma] => H2O [cytoplasma] + 4 H+ [extracellular] + 2 Cytochrome c3+ [cytoplasma] | several | 1.9.3.1 | Propionibacterium_avidum_44067.CDS.684 and Propionibacterium_avidum_44067.CDS.682 and Propionibacterium_avidum_44067.CDS.1554 and Propionibacterium_avidum_44067.CDS.1553 and Propionibacterium_avidum_44067.CDS.1552 and Propionibacterium_avidum_44067.CDS.1547 and Propionibacterium_avidum_44067.CDS.1546 and Propionibacterium_avidum_44067.CDS.1545 and Propionibacterium_avidum_44067.CDS.50 | -
Reduced azurin:oxygen oxidoreductase | H2O + NO + Oxidized azurin <=> 2 H+ + Nitrite + Reduced azurin | cytoplasma | 1.7.2.1 | Propionibacterium_avidum_44067.CDS.2158 | -
Azurin regeneration | NADH + Oxidized azurin => FAD + H+ + Reduced azurin | cytoplasma | - | Open_problem | -
NADPH:NAD+ oxidoreductase (B-specific) | NAD + NADPH => NADH + NADP | cytoplasma | 1.6.1.1, 1.6.1.2, 1.6.1.3 | Propionibacterium_avidum_44067.CDS.1631 and Propionibacterium_avidum_44067.CDS.1630 | -
NAD(P) transhydrogenase | NADH [cytoplasma] + NADP [cytoplasma] + 2 H+ [extracellular] => NAD [cytoplasma] + NADPH [cytoplasma] + 2 H+ [cytoplasma] | several | 1.6.1.1 | Propionibacterium_avidum_44067.CDS.1630 and Propionibacterium_avidum_44067.CDS.1631 | -
3-mercaptopyruvate:cyanide sulfurtransferase | HCN + Mercaptopyruvate => Pyruvate + H+ + Thiocyanate | cytoplasma | 2.8.1.2 | Propionibacterium_avidum_44067.CDS.210 | -
4-imidazolone-5-propanoate amidohydrolase | H2O + 4-Imidazolone-5-propanoate => N-Formimino-L-glutamate | cytoplasma | 3.5.2.7 | Propionibacterium_avidum_44067.CDS.11 | -
N-Formimino-L-glutamate iminohydrolase | H2O + N-Formimino-L-glutamate <=> NH3 + N-Formyl-L-glutamate | cytoplasma | 3.5.3.13 | Propionibacterium_avidum_44067.CDS.12 | -
L-Histidinol-phosphate phosphohydrolase | H2O + L-histidinol-phosphate => Phosphate + H+ + L-Histidinol | cytoplasma | 3.1.3.15 | Propionibacterium_avidum_44067.CDS.984 | -
L-Histidinol:NAD+ oxidoreductase | NAD + L-Histidinol <=> NADH + H+ + L-Histidinal | cytoplasma | 1.1.1.23 | Propionibacterium_avidum_44067.CDS.1115 | -
L-Histidinal:NAD+ oxidoreductase | H2O + NAD + L-Histidinal => NADH + 2 H+ + L-Histidine | cytoplasma | 1.1.1.23 | Propionibacterium_avidum_44067.CDS.1115 | -
2,3-Dihydroxy-3-methylbutanoate:NADP+ oxidoreductase (isomerizing) | NADPH + H+ + ALCTT <=> NADP + 2,3-Dihydroxy-isovalerate | cytoplasma | 1.1.1.86 | Propionibacterium_avidum_44067.CDS.903 | -
2,3-Dihydroxy-3-methylbutanoate hydro-lyase | 2,3-Dihydroxy-isovalerate => H2O + 3-Methyl-2-oxobutanoate | cytoplasma | 4.2.1.9 | Propionibacterium_avidum_44067.CDS.1898 | -
3-Isopropylmalate:NAD+ oxidoreductase | NAD + 3-Isopropylmalate <=> NADH + H+ + 2-isopropyl-3-oxosuccinate | cytoplasma | 1.1.1.85 | Propionibacterium_avidum_44067.CDS.905 | -
2-Oxo-4-methyl-3-carboxypentanoate decarboxylation | H+ + 2-isopropyl-3-oxosuccinate => CO2 + 4MOP | cytoplasma | - | none (spontaneous) | -
(R)-2,3-Dihydroxy-3-methylpentanoate hydro-lyase | 2,3-Dihydroxy-3-methylvalerate => H2O + 3MOP | cytoplasma | 4.2.1.9 | Propionibacterium_avidum_44067.CDS.1898 | -
(R)-2-Methylmalate hydro-lyase | D-Citramalate <=> H2O + Citraconate | cytoplasma | 4.2.1.35 | Propionibacterium_avidum_44067.CDS.912 and Propionibacterium_avidum_44067.CDS.911 | -
L-O-Phosphoserine phosphohydrolase | H2O + phosphoserine => Phosphate + L-Serine + H+ | cytoplasma | 3.1.3.3 | Propionibacterium_avidum_44067.CDS.161 | -
O-Phospho-4-hydroxy-L-threonine phospho-lyase (adding water) | H2O + 4-(Phosphonooxy)-threonine => Phosphate + H+ + 4-Hydroxy-L-threonine | cytoplasma | 4.2.3.1 | Propionibacterium_avidum_44067.CDS.1001 | -
L-arogenate:NAD+ oxidoreductase | NAD + Pretyrosine => NADH + CO2 + L-Tyrosine | cytoplasma | 1.3.1.43, 1.3.1.79 | Propionibacterium_avidum_44067.CDS.1054 | -
L-arogenate:NAD+ oxidoreductase | NADP + Pretyrosine => NADPH + CO2 + L-Tyrosine | cytoplasma | 1.3.1.78, 1.3.1.79 | Propionibacterium_avidum_44067.CDS.1054 | -
Propane-1,2-diol transport via proton symport | H+ [extracellular] + 1,2-Propanediol [extracellular] <=> H+ [cytoplasma] + 1,2-Propanediol [cytoplasma] | several | - | Propionibacterium_avidum_44067.CDS.2294 | -
L-Glutamate-ABC transport | H2O [cytoplasma] + ATP [cytoplasma] + L-Glutamate [extracellular] => ADP [cytoplasma] + Phosphate [cytoplasma] + L-Glutamate [cytoplasma] + H+ [cytoplasma] | several | 3.6.3.21 | Transporters_added_without_gene_assignment | -
L-Histidine-ABC transport | H2O [cytoplasma] + ATP [cytoplasma] + L-Histidine [extracellular] => ADP [cytoplasma] + Phosphate [cytoplasma] + H+ [cytoplasma] + L-Histidine [cytoplasma] | several | 3.6.3.21 | Transporters_added_without_gene_assignment | -
L-valine transport in via proton symport | H+ [extracellular] + L-Valine [extracellular] <=> H+ [cytoplasma] + L-Valine [cytoplasma] | several | - | Transporters_added_without_gene_assignment | -
5-Aminolevulinate hydro-lyase(adding 5-aminolevulinate and | 2 5-Aminolevulinate => 2 H2O + H+ + Porphobilinogen | cytoplasma | 4.2.1.24 | Propionibacterium_avidum_44067.CDS.1928 | -
Porphobilinogen ammonia-lyase (polymerizing) | H2O + 4 Porphobilinogen => 4 NH3 + Hydroxymethylbilane | cytoplasma | 2.5.1.61, 4.3.1.8 | Propionibacterium_avidum_44067.CDS.1926 | -
Hydroxymethylbilane hydro-lyase(cyclizing) | Hydroxymethylbilane <=> H2O + UroporphyrinogenIII | cytoplasma | 4.2.1.75 | Propionibacterium_avidum_44067.CDS.1907 or Propionibacterium_avidum_44067.CDS.1927 | -
Uroporphyrinogen-III carboxy-lyase | 4 H+ + UroporphyrinogenIII <=> 4 CO2 + CoproporphyrinogenIII | cytoplasma | 4.1.1.37 | Propionibacterium_avidum_44067.CDS.1924 | -
Presumed promiscuous thiohydrolase | H2O + Isobutyryl-CoA => CoA + H+ + Isobutyrate | cytoplasma | - | Open_problem | -
alpha-keto acid transport | H+ [cytoplasma] + Isobutyrate [cytoplasma] <=> H+ [extracellular] + Isobutyrate [extracellular] | several | - | Transporters_added_without_gene_assignment | -
Presumed promiscuous thiohydrolase | H2O + 2-Methylbutyryl-CoA => CoA + H+ + 2-Methylbutyrate | cytoplasma | - | Open_problem | -
alpha-keto acid transport | H+ [cytoplasma] + 2-Methylbutyrate [cytoplasma] <=> H+ [extracellular] + 2-Methylbutyrate [extracellular] | several | - | Transporters_added_without_gene_assignment | -
Presumed promiscuous thiohydrolase | H2O + Isovaleryl-CoA => CoA + H+ + #N/A | cytoplasma | - | Open_problem | -
alpha-keto acid transport | H+ [cytoplasma] + #N/A [cytoplasma] <=> H+ [extracellular] + #N/A [extracellular] | several | - | Transporters_added_without_gene_assignment | -
Presumed aldehyde dehydrogenase activity | NADH + H+ + Isobutyryl-CoA <=> NAD + CoA + 2-methylpropanal | cytoplasma | - | Open_problem | -
aldehyde dehydrogenase (isobutyl alcohol, NAD) | NADH + H+ + 2-methylpropanal <=> NAD + Isobutyl alcohol | cytoplasma | - | Open_problem | -
alcohol dehydrogenase activity | Isobutyl alcohol [cytoplasma] <=> Isobutyl alcohol [extracellular] | several | - | Transporters_added_without_gene_assignment | -
Presumed aldehyde dehydrogenase activity | NADH + H+ + 2-Methylbutyryl-CoA <=> NAD + CoA + 2-Methylbutanal | cytoplasma | - | Open_problem | -
aldehyde dehydrogenase (2-methylbutanol, NAD) | NADH + H+ + 2-Methylbutanal <=> NAD + 2-methyl-1-butanol | cytoplasma | - | Open_problem | -
alcohol dehydrogenase activity | 2-methyl-1-butanol [cytoplasma] <=> 2-methyl-1-butanol [extracellular] | several | - | Transporters_added_without_gene_assignment | -
Presumed aldehyde dehydrogenase activity | NADH + H+ + Isovaleryl-CoA <=> NAD + CoA + 3-Methylbutanal | cytoplasma | - | Open_problem | -
3-Methylbutanol:NAD(P) oxidoreductase | NAD + Isoamyl alcohol <=> NADH + H+ + 3-Methylbutanal | cytoplasma | 1.1.1.1, 1.1.1.265 | Open_problem | -
alcohol dehydrogenase activity | Isoamyl alcohol [cytoplasma] <=> Isoamyl alcohol [extracellular] | several | - | Transporters_added_without_gene_assignment | -
Methanethiol Transport | MTTL [extracellular] <=> MTTL [cytoplasma] | several | - | Transporters_added_without_gene_assignment | -
Indolelactate:NAD+ oxidoreductase | NAD + Indolelactate <=> NADH + H+ + Indolepyruvate | cytoplasma | 1.1.1.110 | Open_problem | -
D-hydroxyisocaproic acid dehydrogenase | NADH + H+ + 4-methylthio 2-oxobutyrate <=> NAD + alpha-D-hydroxy-ketomethiobutyric acid | cytoplasma | - | Open_problem | -
alpha-hydroxy acid transport (H+ assumed) | H+ [cytoplasma] + alpha-D-hydroxy-ketomethiobutyric acid [cytoplasma] <=> H+ [extracellular] + alpha-D-hydroxy-ketomethiobutyric acid [extracellular] | several | - | Transporters_added_without_gene_assignment | -
alpha-hydroxy acid transport (H+ assumed) | H+ [cytoplasma] + HPL [cytoplasma] <=> H+ [extracellular] + HPL [extracellular] | several | - | Transporters_added_without_gene_assignment | -
alpha-hydroxy acid transport (H+ assumed) | H+ [cytoplasma] + PLCT [cytoplasma] <=> H+ [extracellular] + PLCT [extracellular] | several | - | Transporters_added_without_gene_assignment | -
alpha-hydroxy acid transport (H+ assumed) | H+ [cytoplasma] + Indolelactate [cytoplasma] <=> H+ [extracellular] + Indolelactate [extracellular] | several | - | Transporters_added_without_gene_assignment | -
1,4-alpha-glucan branching enzyme | Amylose <=> Glycogen | cytoplasma | 2.4.1.18 | Propionibacterium_avidum_44067.CDS.1152 | -
cpd00155 phosphorylase | Phosphate + H+ + Glycogen <=> Glucose-1-phosphate + glycogen(n-1) | cytoplasma | - | Propionibacterium_avidum_44067.CDS.2163 | -
ATP:alpha-D-glucose-1-phosphate adenyltransferase | ATP + Glucose-1-phosphate => PPi + ADPglucose | cytoplasma | 2.7.7.27 | Propionibacterium_avidum_44067.CDS.1620 | -
D-Glucose 1-phosphate transport via proton symport | H+ [extracellular] + Glucose-1-phosphate [extracellular] <=> H+ [cytoplasma] + Glucose-1-phosphate [cytoplasma] | several | - | Transporters_added_without_gene_assignment | -
Adonitol transport in via proton symport | H+ [extracellular] + Ribitol [extracellular] <=> H+ [cytoplasma] + Ribitol [cytoplasma] | several | - | Transporters_added_without_gene_assignment | -
Ribitol:NAD+ 2-oxidoreductase | NAD + Ribitol <=> NADH + H+ + D-Ribulose | cytoplasma | 1.1.1.56 | Propionibacterium_avidum_44067.CDS.1877 | -
D-arabinitol:NADP+ oxidoreductase | NADP + D-Lyxitol <=> NADPH + H+ + D-Ribulose | cytoplasma | 1.1.1.287 | Propionibacterium_avidum_44067.CDS.1877 | -
D-Arabinose ketol-isomerase | D-Arabinose <=> D-Ribulose | cytoplasma | 5.3.1.3 | Propionibacterium_avidum_44067.CDS.78 | -
2-Hydroxybutanoic acid transport via proton symport | H+ [extracellular] + 2-Hydroxybutyrate [extracellular] <=> H+ [cytoplasma] + 2-Hydroxybutyrate [cytoplasma] | several | - | Transporters_added_without_gene_assignment | -
alpha-Methyl-D-glucoside transport via proton symport | H+ [extracellular] + alpha-Methyl-D-glucoside [extracellular] <=> H+ [cytoplasma] + alpha-Methyl-D-glucoside [cytoplasma] | several | - | Transporters_added_without_gene_assignment | -
Amygdalin transport in via proton symport | H+ [extracellular] + Amygdalin [extracellular] <=> H+ [cytoplasma] + Amygdalin [cytoplasma] | several | - | Transporters_added_without_gene_assignment | -
Methyl beta-D-galactoside transport in via proton symport | H+ [extracellular] + Methyl beta-D-galactoside [extracellular] <=> H+ [cytoplasma] + Methyl beta-D-galactoside [cytoplasma] | several | - | Transporters_added_without_gene_assignment | -
D-Arabinose transport via proton symport | H+ [extracellular] + D-Arabinose [extracellular] <=> H+ [cytoplasma] + D-Arabinose [cytoplasma] | several | - | Transporters_added_without_gene_assignment | -
ATP:D-arabinose 5-phosphotransferase | ATP + D-Arabinose <=> ADP + D-Arabinose5-phosphate | cytoplasma | 2.7.1.54 | Propionibacterium_avidum_44067.CDS.78 | -
D-Arabitol transport via proton symport | H+ [extracellular] + D-Lyxitol [extracellular] <=> H+ [cytoplasma] + D-Lyxitol [cytoplasma] | several | - | Transporters_added_without_gene_assignment | -
Dextrin transport in via proton symport | H+ [extracellular] + Dextrin [extracellular] <=> H+ [cytoplasma] + Dextrin [cytoplasma] | several | - | Transporters_added_without_gene_assignment | -
CMP transport in/out via proton symport | CMP [extracellular] + H+ [extracellular] <=> CMP [cytoplasma] + H+ [cytoplasma] | several | - | Transporters_added_without_gene_assignment | -
D-gluconate transport via proton symport | H+ [extracellular] + GLCN [extracellular] <=> H+ [cytoplasma] + GLCN [cytoplasma] | several | - | Transporters_added_without_gene_assignment | -
Glycerone transport via proton symport | H+ [extracellular] + Glycerone [extracellular] <=> H+ [cytoplasma] + Glycerone [cytoplasma] | several | - | Transporters_added_without_gene_assignment | -
Melezitose transport via proton symport | H+ [extracellular] + Melezitose [extracellular] <=> H+ [cytoplasma] + Melezitose [cytoplasma] | several | - | Transporters_added_without_gene_assignment | -
D-Psicose transport in via proton symport | H+ [extracellular] + D-Psicose [extracellular] <=> H+ [cytoplasma] + D-Psicose [cytoplasma] | several | - | Transporters_added_without_gene_assignment | -
Raffinose transport in via proton symport | H+ [extracellular] + Melitose [extracellular] <=> H+ [cytoplasma] + Melitose [cytoplasma] | several | - | Transporters_added_without_gene_assignment | -
D-Tagatose transport in via proton symport | H+ [extracellular] + D-Tagatose [extracellular] <=> H+ [cytoplasma] + D-Tagatose [cytoplasma] | several | - | Transporters_added_without_gene_assignment | -
Erythritol transport via proton symport | H+ [extracellular] + Phycite [extracellular] <=> H+ [cytoplasma] + Phycite [cytoplasma] | several | - | Transporters_added_without_gene_assignment | -
Lactulose transport in via proton symport | H+ [extracellular] + Lactulose [extracellular] <=> H+ [cytoplasma] + Lactulose [cytoplasma] | several | - | Transporters_added_without_gene_assignment | -
L-arabinitol transport via passive diffusion | L-Lyxitol [extracellular] <=> L-Lyxitol [cytoplasma] | several | - | Transporters_added_without_gene_assignment | -
L-Lyxose transport in via proton symport | H+ [extracellular] + L-Lyxose [extracellular] <=> H+ [cytoplasma] + L-Lyxose [cytoplasma] | several | - | Transporters_added_without_gene_assignment | -
L-rhamnose transport via proton symport | H+ [extracellular] + L-Rhamnose [extracellular] <=> H+ [cytoplasma] + L-Rhamnose [cytoplasma] | several | - | Transporters_added_without_gene_assignment | -
L-Sorbose transport via proton symport | H+ [extracellular] + L-Sorbose [extracellular] <=> H+ [cytoplasma] + L-Sorbose [cytoplasma] | several | - | Transporters_added_without_gene_assignment | -
D-glucitol:NADP+ oxidoreductase | NADP + Sorbitol <=> NADPH + H+ + L-Sorbose | cytoplasma | 1.1.1.289 | Propionibacterium_avidum_44067.CDS.1877 | -
3-Oxalomalate transport via proton symport | 3 H+ [extracellular] + 3-Oxalomalate [extracellular] <=> 3 H+ [cytoplasma] + 3-Oxalomalate [cytoplasma] | several | - | Transporters_added_without_gene_assignment | -
Palatinose transport in via proton symport | H+ [extracellular] + Palatinose [extracellular] <=> H+ [cytoplasma] + Palatinose [cytoplasma] | several | - | Transporters_added_without_gene_assignment | -
Phenethylamine transport via proton antiport | H+ [cytoplasma] + Phenethylamine [extracellular] <=> H+ [extracellular] + Phenethylamine [cytoplasma] | several | - | Transporters_added_without_gene_assignment | -
Stachyose transport in via proton symport | H+ [extracellular] + Stachyose [extracellular] <=> H+ [cytoplasma] + Stachyose [cytoplasma] | several | - | Transporters_added_without_gene_assignment | -
Xylitol transport via proton symport | H+ [extracellular] + Xylitol [extracellular] <=> H+ [cytoplasma] + Xylitol [cytoplasma] | several | - | Transporters_added_without_gene_assignment | -
Xylitol:NAD+ 2-oxidoreductase (D-xylulose-forming) | NAD + Xylitol <=> NADH + H+ + D-Lyxulose | cytoplasma | 1.1.1.9 | Propionibacterium_avidum_44067.CDS.1877 | -
Xylitol:NADP+ 4-oxidoreductase (L-xylulose-forming) | NADP + Xylitol <=> NADPH + H+ + L-Lyxulose | cytoplasma | 1.1.1.10 | Propionibacterium_avidum_44067.CDS.1877 | -
2-Oxopentanoic acid transport via proton symport | H+ [extracellular] + 2-Oxovalerate [extracellular] <=> H+ [cytoplasma] + 2-Oxovalerate [cytoplasma] | several | - | Transporters_added_without_gene_assignment | -
D-Allose transport via proton symport | H+ [extracellular] + D-Allose [extracellular] <=> H+ [cytoplasma] + D-Allose [cytoplasma] | several | - | Transporters_added_without_gene_assignment | -
6-Aminohexanoate transport via proton symport | H+ [extracellular] + Epsilcapramine [extracellular] <=> H+ [cytoplasma] + Epsilcapramine [cytoplasma] | several | - | Transporters_added_without_gene_assignment | -
1-(4-Hydroxyphenyl)-2-aminoethanol transport via proton antiport | H+ [cytoplasma] + Octopamine [extracellular] <=> H+ [extracellular] + Octopamine [cytoplasma] | several | - | Transporters_added_without_gene_assignment | -
galacturonate transport in via proton symport | H+ [extracellular] + D-Galacturonate [extracellular] <=> H+ [cytoplasma] + D-Galacturonate [cytoplasma] | several | 2.A.1.14.- | Transporters_added_without_gene_assignment | -
D-Galacturonate ketol-isomerase | D-Galacturonate <=> D-Tagaturonate | cytoplasma | 5.3.1.12 | Propionibacterium_avidum_44067.CDS.2266 | -
glucuronate transport in via proton symport | H+ [extracellular] + Glucuronate [extracellular] <=> H+ [cytoplasma] + Glucuronate [cytoplasma] | several | 2.A.1.14.- | Transporters_added_without_gene_assignment | -
Gentiobiose transport in via proton symport | H+ [extracellular] + Gentiobiose [extracellular] <=> H+ [cytoplasma] + Gentiobiose [cytoplasma] | several | - | Transporters_added_without_gene_assignment | -
Glycolate transport via proton symport | H+ [extracellular] + Glycolate [extracellular] <=> H+ [cytoplasma] + Glycolate [cytoplasma] | several | - | Transporters_added_without_gene_assignment | -
meso-Tartrate transport in via proton symport | 2 H+ [extracellular] + meso-Tartrate [extracellular] <=> 2 H+ [cytoplasma] + meso-Tartrate [cytoplasma] | several | - | Transporters_added_without_gene_assignment | -
Putrescine transport in via proton symport | H+ [extracellular] + Putrescine [extracellular] <=> H+ [cytoplasma] + Putrescine [cytoplasma] | several | - | Transporters_added_without_gene_assignment | -
sorbate transport via proton symport | H+ [extracellular] + sorbate [extracellular] <=> H+ [cytoplasma] + sorbate [cytoplasma] | several | - | Transporters_added_without_gene_assignment | -
Tween 20 transport via proton symport | H+ [extracellular] + Tween 20 [extracellular] <=> H+ [cytoplasma] + Tween 20 [cytoplasma] | several | - | Transporters_added_without_gene_assignment | -
Tyramine transport in via proton symport | H+ [extracellular] + Tyramine [extracellular] <=> H+ [cytoplasma] + Tyramine [cytoplasma] | several | - | Transporters_added_without_gene_assignment | -
5-Dehydrogluconate coupled ion transport | H+ [extracellular] + 5-Dehydrogluconate [extracellular] <=> H+ [cytoplasma] + 5-Dehydrogluconate [cytoplasma] | several | - | Transporters_added_without_gene_assignment | -
Pectin coupled ion transport | H+ [extracellular] + #N/A [extracellular] <=> H+ [cytoplasma] + #N/A [cytoplasma] | several | - | Transporters_added_without_gene_assignment | -
beta-methyl-D-glucoside coupled ion transport | H+ [extracellular] + beta-Methylglucoside [extracellular] <=> H+ [cytoplasma] + beta-Methylglucoside [cytoplasma] | several | - | Transporters_added_without_gene_assignment | -
dicarboxylate acyl coa transferase (c6:0) | ATP + CoA + H+ + Adipate => PPi + AMP + Adipyl-CoA | cytoplasma | 6.2.1.- | Propionibacterium_avidum_44067.CDS.467 and Propionibacterium_avidum_44067.CDS.468 | -
Allose 6-phosphate isomerase | D-Allose 6-phosphate <=> Allulose 6-phosphate | cytoplasma | 5.3.1.- | Propionibacterium_avidum_44067.CDS.2272 or Propionibacterium_avidum_44067.CDS.658 | -
(R,R)-Tartrate hydro-lyase | Tartrate => H2O + Oxaloacetate | cytoplasma | 4.2.1.32 | Propionibacterium_avidum_44067.CDS.2312 | -
D-sorbitol transport in via proton symport | H+ [extracellular] + Sorbitol [extracellular] <=> H+ [cytoplasma] + Sorbitol [cytoplasma] | several | - | Transporters_added_without_gene_assignment | -
NAD+ phosphohydrolase | H2O + NAD => AMP + Nicotinamide ribonucleotide | cytoplasma | 3.6.1.22, 3.6.1.9 | Propionibacterium_avidum_44067.CDS.961 | -
Nicotinamide ribonucleotide phosphohydrolase | H2O + Nicotinamide ribonucleotide <=> Phosphate + H+ + N-Ribosylnicotinamide | cytoplasma | 3.1.3.5 | Propionibacterium_avidum_44067.CDS.129 or Propionibacterium_avidum_44067.CDS.739 | -
ATP pyrophosphohydrolase | H2O + ATP => PPi + AMP | cytoplasma | 3.6.1.8 | Propionibacterium_avidum_44067.CDS.1722 | -
Guanosine 5'-triphosphate pyrophosphohydrolase | H2O + GTP => PPi + GMP | cytoplasma | 3.6.1.19, 3.6.1.8 | Propionibacterium_avidum_44067.CDS.1722 | -
GTP phosphohydrolase (vesicle-releasing) | H2O + GTP => Phosphate + GDP + H+ | cytoplasma | 3.6.1.15, 3.6.1.5, 3.6.5.1 | Propionibacterium_avidum_44067.CDS.552 | -
Thiamin-triphosphate phosphohydrolase | H2O + Thiamin triphosphate => Phosphate + TPP + H+ | cytoplasma | 3.6.1.28 | Propionibacterium_avidum_44067.CDS.552 | -
GDP phosphohydrolase | H2O + GDP => Phosphate + H+ + GMP | cytoplasma | 3.6.1.42, 3.6.1.5, 3.6.1.6 | Propionibacterium_avidum_44067.CDS.552 | -
ATP pyrophosphohydrolase | H2O + ADP => Phosphate + AMP + H+ | cytoplasma | 3.6.1.5 | Propionibacterium_avidum_44067.CDS.552 | -
UDP diphosphohydrolase | H2O + UDP => Phosphate + H+ + UMP | cytoplasma | 3.6.1.5, 3.6.1.6 | Propionibacterium_avidum_44067.CDS.552 | -
(R)-10-Hydroxystearate 10-hydro-lyase | (R)-10-Hydroxystearate <=> H2O + Oleate | cytoplasma | 4.2.1.53 | Propionibacterium_avidum_44067.CDS.2144 | -
Pyrophosphate-energized proton pump (EC 3.6.1.1) | H2O [cytoplasma] + PPi [cytoplasma] => 2 Phosphate [cytoplasma] + 2 H+ [extracellular] | several | - | Propionibacterium_avidum_44067.CDS.687 | -
3-dehydro-L-gulonate-6-phosphate carboxy-lyase | H+ + 3-keto-L-gulonate-6-phosphate => CO2 + L-Xylulose 5-phosphate | cytoplasma | 4.1.1.85 | Propionibacterium_avidum_44067.CDS.1421 | -
ethanol reversible transport | Ethanol [extracellular] <=> Ethanol [cytoplasma] | several | - | Transporters_added_without_gene_assignment | -
glutarate transport via h+ symport | H+ [extracellular] + Glutarate [extracellular] <=> H+ [cytoplasma] + Glutarate [cytoplasma] | several | - | Transporters_added_without_gene_assignment | -
(3R)-3-Hydroxybutanoyl-[acyl-carrier-protein] hydro-lyase | (R)-3-Hydroxybutanoyl-[acyl-carrier protein] <=> H2O + But-2-enoyl-[acyl-carrier protein] | cytoplasma | 4.2.1.58 | Open_problem | -
Butyryl-[acyl-carrier protein]:malonyl-CoA | NADH + H+ + But-2-enoyl-[acyl-carrier protein] => NAD + Butyryl-ACP | cytoplasma | 1.3.1.9, 2.3.1.86 | Propionibacterium_avidum_44067.CDS.711 | -
(3R)-3-Hydroxybutanoyl-[acyl-carrier-protein] hydro-lyase | D-3-Hydroxyhexanoyl-[acp] <=> H2O + (2E)-Hexenoyl-[acp] | cytoplasma | 2.3.1.85, 2.3.1.86, 4.2.1.58 | Open_problem | -
Hexanoyl-[acyl-carrier protein]:malonyl-CoA | NADH + H+ + (2E)-Hexenoyl-[acp] => NAD + Hexanoyl-ACP | cytoplasma | 1.3.1.9, 2.3.1.86 | Propionibacterium_avidum_44067.CDS.711 | -
(3R)-3-Hydroxybutanoyl-[acyl-carrier-protein] hydro-lyase | (R)-3-Hydroxyoctanoyl-[acyl-carrier protein] <=> H2O + (2E)-Octenoyl-[acp] | cytoplasma | 2.3.1.85, 2.3.1.86, 4.2.1.58 | Open_problem | -
Octanoyl-[acyl-carrier protein]:malonyl-CoA | NADH + H+ + (2E)-Octenoyl-[acp] => NAD + Octanoyl-ACP | cytoplasma | 1.3.1.9, 2.3.1.86 | Propionibacterium_avidum_44067.CDS.711 | -
(3R)-3-Hydroxybutanoyl-[acyl-carrier-protein] hydro-lyase | (R)-3-Hydroxydecanoyl-[acyl-carrier protein] <=> H2O + (2E)-Decenoyl-[acp] | cytoplasma | 2.3.1.85, 2.3.1.86, 4.2.1.58 | Open_problem | -
Decanoyl-[acyl-carrier protein]:malonyl-CoA | NADH + H+ + (2E)-Decenoyl-[acp] => NAD + Decanoyl-ACP | cytoplasma | 1.3.1.9, 2.3.1.86 | Propionibacterium_avidum_44067.CDS.711 | -
(3R)-3-Hydroxybutanoyl-[acyl-carrier-protein] hydro-lyase | D-3-Hydroxydodecanoyl-[acp] <=> H2O + (2E)-Dodecenoyl-[acp] | cytoplasma | 2.3.1.85, 2.3.1.86, 4.2.1.58 | Open_problem | -
Dodecanoyl-[acyl-carrier protein]:malonyl-CoA | NADH + H+ + (2E)-Dodecenoyl-[acp] => NAD + Dodecanoyl-ACP | cytoplasma | 1.3.1.9, 2.3.1.86 | Propionibacterium_avidum_44067.CDS.711 | -
1-tetradecanoyl-sn-glycerol 3-phosphate O-acyltransferase (n-C12:0) | Dodecanoyl-ACP + 1-dodecanoyl-sn-glycerol 3-phosphate => ACP + 1,2-didodecanoyl-sn-glycerol 3-phosphate | cytoplasma | 2.3.1.51 | Propionibacterium_avidum_44067.CDS.2372 or Propionibacterium_avidum_44067.CDS.772 or Propionibacterium_avidum_44067.CDS.1533 or Propionibacterium_avidum_44067.CDS.913 | -
(3R)-3-Hydroxypalmitoyl-[acyl-carrier-protein] hydro-lyase | HMA <=> H2O + (2E)-Tetradecenoyl-[acp] | cytoplasma | 2.3.1.85, 2.3.1.86, 4.2.1.59 | Open_problem | -
Tetradecanoyl-[acyl-carrier protein]:malonyl-CoA | NADH + H+ + (2E)-Tetradecenoyl-[acp] => NAD + Myristoyl-ACP | cytoplasma | 1.3.1.9, 2.3.1.86 | Propionibacterium_avidum_44067.CDS.711 | -
1-tetradecanoyl-sn-glycerol 3-phosphate O-acyltransferase (n-C14:0) | Myristoyl-ACP + 1-tetradecanoyl-sn-glycerol 3-phosphate => ACP + 1,2-ditetradecanoyl-sn-glycerol 3-phosphate | cytoplasma | 2.3.1.51 | Propionibacterium_avidum_44067.CDS.2372 or Propionibacterium_avidum_44067.CDS.772 or Propionibacterium_avidum_44067.CDS.1533 or Propionibacterium_avidum_44067.CDS.913 | -
(3R)-3-Hydroxypalmitoyl-[acyl-carrier-protein] hydro-lyase | R-3-hydroxypalmitoyl-acyl-carrierprotein <=> H2O + (2E)-Hexadecenoyl-[acp] | cytoplasma | 2.3.1.85, 2.3.1.86, 4.2.1.61 | Open_problem | -
Hexadecanoyl-[acyl-carrier protein]:malonyl-CoA | NADH + H+ + (2E)-Hexadecenoyl-[acp] => NAD + hexadecanoyl-acp | cytoplasma | 1.3.1.9, 2.3.1.86 | Propionibacterium_avidum_44067.CDS.711 | -
transport of 4-hydroxybenzyl alcohol [extraorganism-cytosol](passive) | 4-Hydroxy-benzylalcohol [extracellular] <=> 4-Hydroxy-benzylalcohol [cytoplasma] | several | - | Transporters_added_without_gene_assignment | -
Pimelate transport | H+ [extracellular] + Pimelate [extracellular] => H+ [cytoplasma] + Pimelate [cytoplasma] | several | - | Transporters_added_without_gene_assignment | -
6-Carboxyhyxanoate:CoA ligase (AMP-forming) | ATP + CoA + H+ + Pimelate => PPi + AMP + Pimeloyl-CoA | cytoplasma | 6.2.1.14 | Propionibacterium_avidum_44067.CDS.358 | -
CO transporter via diffusion | CO [cytoplasma] <=> CO [extracellular] | several | - | Transporters_added_without_gene_assignment | -
rxn11326 | GABA [cytoplasma] => GABA [extracellular] | several | - | Transporters_added_without_gene_assignment | -
Propanal dehydrogenase | NAD + CoA + |3-Hydroxypropanal| => NADH + H+ + |3-Hydroxypropanoyl-CoA| | cytoplasma | - | Propionibacterium_avidum_44067.CDS.481 | -
Spontaneous diacetyl formation | O2 + ALCTT => CO2 + H+ + DTYL | cytoplasma | - | none (spontaneous) | -
D-Fructose-ABC transport | H2O [cytoplasma] + ATP [cytoplasma] + D-Fructose [extracellular] => ADP [cytoplasma] + Phosphate [cytoplasma] + H+ [cytoplasma] + D-Fructose [cytoplasma] | several | - | Propionibacterium_avidum_44067.CDS.2226 and Propionibacterium_avidum_44067.CDS.2227 and Propionibacterium_avidum_44067.CDS.2228 | -
glutarate-semialdehyde:NAD+ oxidoreductase | H2O + NAD + 5-Oxopentanoate => NADH + 2 H+ + Glutarate | cytoplasma | 1.2.1.20 | Propionibacterium_avidum_44067.CDS.2165 | -
magnesium transport in/out via permease (no H+) | Mg [cytoplasma] <=> Mg [extracellular] | several | 1.A.35.-.- | Propionibacterium_avidum_44067.CDS.509 or Propionibacterium_avidum_44067.CDS.1741 | -
magnesium transport via ABC system | H2O [cytoplasma] + ATP [cytoplasma] + Mg [extracellular] => ADP [cytoplasma] + Phosphate [cytoplasma] + H+ [cytoplasma] + Mg [cytoplasma] | several | 3.6.3.2, 7.2.2.m | UNIVERSAL | -
ZN2t4 | Zn2+ [cytoplasma] + H+ [extracellular] + K+ [extracellular] <=> Zn2+ [extracellular] + H+ [cytoplasma] + K+ [cytoplasma] | several | - | Propionibacterium_avidum_44067.CDS.973 | -
Zinc-ABC transport | H2O [cytoplasma] + ATP [cytoplasma] + Zn2+ [extracellular] => ADP [cytoplasma] + Phosphate [cytoplasma] + Zn2+ [cytoplasma] + H+ [cytoplasma] | several | 3.A.1.15.-, 7.2.2.s | (Propionibacterium_avidum_44067.CDS.1638 or Propionibacterium_avidum_44067.CDS.744) and (Propionibacterium_avidum_44067.CDS.746 or Propionibacterium_avidum_44067.CDS.1637) and Propionibacterium_avidum_44067.CDS.1639 | -
Copper transport via ABC system | H2O [cytoplasma] + ATP [cytoplasma] + Cu2+ [extracellular] => ADP [cytoplasma] + Phosphate [cytoplasma] + Cu2+ [cytoplasma] + H+ [cytoplasma] | several | - | Propionibacterium_avidum_44067.CDS.2369 or Propionibacterium_avidum_44067.CDS.1078 or Propionibacterium_avidum_44067.CDS.1565 | -
Copper export via ATPase | H2O [cytoplasma] + ATP [cytoplasma] + Cu2+ [cytoplasma] => ADP [cytoplasma] + Phosphate [cytoplasma] + Cu2+ [extracellular] + H+ [cytoplasma] | several | 3.6.3.-, 3.6.3.4, 3.A.3.-.- | Propionibacterium_avidum_44067.CDS.2369 or Propionibacterium_avidum_44067.CDS.1078 or Propionibacterium_avidum_44067.CDS.1565 | -